Xanthomonas_axonopodis_pv__manihotis_str__CIO151_SEED_model (davidoctaviobotero/Xpm_metabolic_model): Amino sugar and nucleotide sugar metabolism
Organism: Xanthomonas axonopodis
11 reactions and 11 genes.
The model file names no subsystems; reactions are grouped by the subsystem or pathway that their identifiers have in BiGG, VMH, KEGG or MetaCyc, so a group may be only a fragment of its pathway.

reaction | equation | compartment | EC | gene rule | PMID
rxn01750_c0: CDPglucose 4,6-hydro-lyase | CDP-glucose → H2O + CDP-4-dehydro-6-deoxy-D-glucose | cytosol_0 | 4.2.1.45 | fig|1185660.4.peg.1496 | -
rxn07476_c0: UDP 4 deoxy 4 formamido L arabinose undecaprenyl phosphate 4 deoxy 4 formamido L arabinosyltransferase | H+ + Undecaprenylphosphate + UDP-L-Ara4FN ⇌ UDP + Undecaprenyl phosphate alpha-L-Ara4FN | cytosol_0 | 2.4.2.-, 2.7.8.30 | fig|1185660.4.peg.706 | -
rxn02285_c0: UDP-N-acetylmuramate:NADP+ oxidoreductase | NADP + UDP-MurNAc ⇌ NADPH + H+ + UDP-N-acetylglucosamine enolpyruvate | cytosol_0 | 1.1.1.158, 1.3.1.98 | fig|1185660.4.peg.1848 | -
rxn00461_c0: Phosphoenolpyruvate UDP N acetyl D glucosamine 1 carboxyvinyl transferase | UDP-N-acetylglucosamine + Phosphoenolpyruvate ⇌ Phosphate + UDP-N-acetylglucosamine enolpyruvate | cytosol_0 | 2.5.1.7 | fig|1185660.4.peg.2692 | -
rxn00016_c0: chitobiose N acetylglucosaminohydrolase | H2O + Chitobiose → 2 N-Acetyl-D-glucosamine | cytosol_0 | 3.2.1.52 | fig|1185660.4.peg.2801 | -
rxn00892_c0: ATP:N-acetyl-D-glucosamine 6-phosphotransferase | ATP + N-Acetyl-D-glucosamine ⇌ ADP + H+ + N-Acetyl-D-glucosamine 6-phosphate | cytosol_0 | 2.7.1.59 | fig|1185660.4.peg.2797 or fig|1185660.4.peg.2853 | -
rxn01484_c0: N-Acetyl-D-glucosamine-6-phosphate amidohydrolase | H2O + N-Acetyl-D-glucosamine 6-phosphate ⇌ Acetate + D-Glucosamine phosphate | cytosol_0 | 3.5.1.25 | fig|1185660.4.peg.747 | -
rxn00552_c0: D glucosamine 6 phosphate aminohydrolase ketol isomerizing | H2O + D-Glucosamine phosphate → NH3 + D-fructose-6-phosphate | cytosol_0 | 3.5.99.6 | fig|1185660.4.peg.746 | -
rxn01485_c0: D-Glucosamine 1-phosphate 1,6-phosphomutase | D-Glucosamine1-phosphate ⇌ D-Glucosamine phosphate | cytosol_0 | 5.4.2.10 | fig|1185660.4.peg.2619 | -
rxn03638_c0: Acetyl-CoA:D-glucosamine-1-phosphate N-acetyltransferase | Acetyl-CoA + D-Glucosamine1-phosphate → CoA + H+ + N-Acetyl-D-glucosamine1-phosphate | cytosol_0 | 2.3.1.157 | fig|1185660.4.peg.3717 and fig|1185660.4.peg.3717 | -
rxn00293_c0: UTP:N-acetyl-alpha-D-glucosamine-1-phosphate uridylyltransferase | UTP + N-Acetyl-D-glucosamine1-phosphate ⇌ PPi + UDP-N-acetylglucosamine | cytosol_0 | 2.7.7.23 | fig|1185660.4.peg.3717 and fig|1185660.4.peg.3717 | -

Genes: fig|1185660.4.peg.1496, fig|1185660.4.peg.706, fig|1185660.4.peg.747, fig|1185660.4.peg.746, fig|1185660.4.peg.1848, fig|1185660.4.peg.2692, fig|1185660.4.peg.2801, fig|1185660.4.peg.3717, fig|1185660.4.peg.2797, fig|1185660.4.peg.2853, fig|1185660.4.peg.2619